# Cardiolipin Biosynthesis CL(20:2(11Z,14Z)/18:0/22:6(4Z,7Z,10Z,13Z,16Z,19Z)/22:5(4Z,7Z,10Z,13Z,16Z)) (SMP0694193)

Organism: Rattus norvegicus
Category: Metabolite Pathway / Metabolic

## Summary
Cardiolipin (CL) is an important component of the inner mitochondrial membrane where it constitutes about 20% of the total lipid composition. It is essential for the optimal function of numerous enzymes that are involved in mitochondrial energy metabolism (Wikipedia). Cardiolipin biosynthesis occurs mainly in the mitochondria, but there also exists an alternative synthesis route for CDP-diacylglycerol that takes place in the endoplasmic reticulum. This second route may supplement this pathway. All membrane-localized enzymes are coloured dark green in the image. First, dihydroxyacetone phosphate (or glycerone phosphate) from glycolysis is used by the cytosolic enzyme glycerol-3-phosphate dehydrogenase [NAD(+)] to synthesize sn-glycerol 3-phosphate. Second, the mitochondrial outer membrane enzyme glycerol-3-phosphate acyltransferase esterifies an acyl-group to the sn-1 position of sn-glycerol 3-phosphate to form 1-acyl-sn-glycerol 3-phosphate (lysophosphatidic acid or LPA). Third, the enzyme 1-acyl-sn-glycerol-3-phosphate acyltransferase converts LPA into phosphatidic acid (PA or 1,2-diacyl-sn-glycerol 3-phosphate) by esterifying an acyl-group to the sn-2 position of the glycerol backbone. PA is then transferred to the inner mitochondrial membrane to continue cardiolipin synthesis. Fourth, magnesium-dependent phosphatidate cytidylyltransferase catalyzes the conversion of PA into CDP-diacylglycerol. Fifth, CDP-diacylglycerol--glycerol-3-phosphate 3-phosphatidyltransferase synthesizes phosphatidylglycerophosphate (PGP). Sixth, phosphatidylglycerophosphatase and protein-tyrosine phosphatase dephosphorylates PGP to form phosphatidylglycerol (PG). Last, cardiolipin synthase catalyzes the synthesis of cardiolipin by transferring a phosphatidyl group from a second CDP-diacylglycerol to PG. It requires a divalent metal cation cofactor.

## References
PMID 15057822, PMID 22673903, PMID 15489334, PMID 15632090